Organism: Pseudoflavonifractor capillosus ATCC 29799
Category: Metabolite Pathway / Metabolic
Propagated by homology from SMP0121353

Summary
Fatty acid oxidation is also known as beta-oxidation. Fatty acids are an important energy source because they are anhydrous and can be reduced. Fatty acids are good sources of energy as they yield more energy than carbohydrates. The fatty acid oxidation pathway degrades fatty acids into acetyl-CoA under anaerobic and aerobic conditions. Enzymes of this pathway can process short and long chain fatty acids. The first step in the pathway is the conversion of acyl-CoA to enoyl-CoA. The pathway continues in a cycle, each turn removing two carbon atoms from the input acyl-CoA to produce acetyl-CoA. Each turn also produces NADH.

Pathway: Fatty Acid Oxidation (Steareate) (SMP0376638)